SRR9275122.asm1 (Gibbons-Lab/2021_microbiome_course_data): Xylan Metabolism
Organism: an organism or community that the file does not name
4 reactions and 2 genes.
The model file names no subsystems; reactions are grouped by the subsystem or pathway that their identifiers have in BiGG, VMH, KEGG or MetaCyc, so a group may be only a fragment of its pathway.

1. Alpha-glucuronidase, de-branching xylan (GLCURS1)
   H2O + Xylan (4 backbone units, 1 glcur side chain) ⇌ D-Glucuronate + Xylotetraose  (cytosol)

2. Exo-xylosidase (XYLOS1)
   3 H2O + Xylotetraose ⇌ 4 D-Xylose  (cytosol)
   Genes: k141_243_14 or k141_389_11

3. Exo-xylosidase (XYLOS2)
   2 H2O + Xylotriose ⇌ 3 D-Xylose  (cytosol)
   Genes: k141_243_14 or k141_389_11

4. Exo-xylosidase (XYLOS3)
   H2O + Xylobiose ⇌ 2 D-Xylose  (cytosol)
   Genes: k141_243_14 or k141_389_11